bile acid biosynthesis, neutral pathway in an organism or community that the file does not name
Subsystem of metacyc_16_0_correct_with_REVERSE (sthiele/pyasp), a genome-scale metabolic model of an organism or community that the file does not name. It holds 22 reactions.
The model file names no subsystems; reactions are grouped by the subsystem or pathway that their identifiers have in BiGG, VMH, KEGG or MetaCyc, so a group may be only a fragment of its pathway.

1. RXN-9799
   (24R,25R)-3alpha,7alpha,12alpha,24-tetrahydroxy-5beta-cholestanoyl CoA: C48H76N7O21P3S + NAD+: C21H26N7O14P2 -> H+: H + 3alpha,7alpha,12alpha-trihydroxy-24-oxo-5-beta-cholestanoyl CoA: C48H74N7O21P3S + NADH: C21H27N7O14P2  (CCO-CYTOSOL)

2. 3alpha,7alpha,12alpha-Trihydroxy-5beta-cholestane:NAD+
   7alpha,12alpha-dihydroxy-5beta-cholestan-3-one: C27H46O3 + NAD(P)H: + H+: H -> 5beta-cholestane-3alpha,7alpha,12alpha-triol: C27H48O3 + NAD(P)+:  (CCO-CYTOSOL)

3. 5beta-Cholestane-3alpha,7alpha,12alpha-triol,NADPH:oxygen
   5beta-cholestane-3alpha,7alpha,12alpha-triol: C27H48O3 + NADPH: C21H26N7O17P3 + H+: H + oxygen: O2 -> (25R)-5beta-cholestane-3alpha,7alpha,12alpha,26-tetraol: C27H48O4 + NADP+: C21H25N7O17P3 + H2O: H2O  (CCO-CYTOSOL)

4. RXN-9844
   (25R)-3alpha,7alpha-dihydroxy-5beta-cholestan-26-al: C27H46O3 + NAD+: C21H26N7O14P2 + H2O: H2O -> (25R)-3alpha,7alpha-dihydroxy-5-beta-cholestanate: C27H45O4 + NADH: C21H27N7O14P2 + 2 H+: H  (CCO-CYTOSOL)

5. 3alpha,7alpha-Dihydroxy-5beta-cholestane:NAD+ oxidoreductase
   7alpha-hydroxy-5beta-cholestan-3-one: C27H46O2 + NAD(P)H: + H+: H -> 5beta-cholestane-3alpha,7alpha-diol: C27H48O2 + NAD(P)+:  (CCO-CYTOSOL)

6. RXN-9842
   5beta-cholestane-3alpha,7alpha-diol: C27H48O2 + NADPH: C21H26N7O17P3 + H+: H + oxygen: O2 -> (25R)-5beta-cholestane-3alpha,7alpha,26-triol: C27H48O3 + NADP+: C21H25N7O17P3 + H2O: H2O  (CCO-CYTOSOL)

7. RXN-9843
   (25R)-5beta-cholestane-3alpha,7alpha,26-triol: C27H48O3 + NAD+: C21H26N7O14P2 -> (25R)-3alpha,7alpha-dihydroxy-5beta-cholestan-26-al: C27H46O3 + NADH: C21H27N7O14P2 + H+: H  (CCO-CYTOSOL)

8. Cholesterol,NADPH:oxygen oxidoreductase (7alpha-hydroxylating)
   cholesterol: C27H46O + NADPH: C21H26N7O17P3 + H+: H + oxygen: O2 -> 7alpha-hydroxycholesterol: C27H46O2 + NADP+: C21H25N7O17P3 + H2O: H2O  (CCO-CYTOSOL)

9. RXN-9847
   (24E)-3alpha,7alpha-dihydroxy-5beta-cholest-24-enoyl-CoA: C48H74N7O19P3S + H2O: H2O -> (24R,25R)-3alpha,7alpha,24-trihydroxy-5beta-cholestanoyl CoA: C48H76N7O20P3S  (CCO-CYTOSOL)

10. RXN-9848
   (24R,25R)-3alpha,7alpha,24-trihydroxy-5beta-cholestanoyl CoA: C48H76N7O20P3S + NAD+: C21H26N7O14P2 -> 3alpha,7alpha-dihydroxy-24-oxo-5beta-cholestanoyl CoA: C48H74N7O20P3S + NADH: C21H27N7O14P2 + H+: H  (CCO-CYTOSOL)

11. RXN-9850
   3alpha,7alpha-dihydroxy-24-oxo-5beta-cholestanoyl CoA: C48H74N7O20P3S + coenzyme A: C21H32N7O16P3S -> chenodeoxycholoyl-CoA: C45H70N7O19P3S + propanoyl-CoA: C24H36N7O17P3S  (CCO-CYTOSOL)

12. 3alpha,7alpha-dihydroxy-5beta-cholanoyl-CoA:glycineN-choloyltransferase
   chenodeoxycholoyl-CoA: C45H70N7O19P3S + glycine: C2H5NO2 -> H+: H + glycochenodeoxycholate: C26H42NO5 + coenzyme A: C21H32N7O16P3S  (CCO-CYTOSOL)

13. 7alpha,12alpha-Dihydroxy-5beta-cholestan-3-one:(acceptor)
   7alpha,12alpha-dihydroxycholest-4-en-3-one: C27H44O3 + NADPH: C21H26N7O17P3 + H+: H -> 7alpha,12alpha-dihydroxy-5beta-cholestan-3-one: C27H46O3 + NADP+: C21H25N7O17P3  (CCO-CYTOSOL)

14. 7alpha-Hydroxy-5beta-cholestan-3-one:(acceptor)
   7alpha-hydroxycholest-4-en-3-one: C27H44O2 + NADPH: C21H26N7O17P3 + H+: H -> 7alpha-hydroxy-5beta-cholestan-3-one: C27H46O2 + NADP+: C21H25N7O17P3  (CCO-CYTOSOL)

15. 3alpha,7alpha-dihydroxy-5beta-cholanoyl-CoA:taurineN-choloyltransferase
   chenodeoxycholoyl-CoA: C45H70N7O19P3S + taurine: C2H7NO3S -> H+: H + taurochenodeoxycholate: C26H44NO6S + coenzyme A: C21H32N7O16P3S  (CCO-CYTOSOL)

16. 5beta-Cholestane-3alpha,7alpha,12alpha,26-tetraol:NAD+
   (25R)-5beta-cholestane-3alpha,7alpha,12alpha,26-tetraol: C27H48O4 + NAD+: C21H26N7O14P2 -> (25R)-3alpha,7alpha,12alpha-trihydroxy-5beta-cholestan-26-al: C27H46O4 + NADH: C21H27N7O14P2 + H+: H  (CCO-CYTOSOL)

17. Choloyl-CoA:glycine N-choloyltransferase
   choloyl-CoA: C45H70N7O20P3S + taurine: C2H7NO3S -> H+: H + taurocholate: C26H44NO7S + coenzyme A: C21H32N7O16P3S  (CCO-CYTOSOL)

18. Choloyl-CoA:glycine N-choloyltransferase
   choloyl-CoA: C45H70N7O20P3S + glycine: C2H5NO2 -> H+: H + glycocholate: C26H42NO6 + coenzyme A: C21H32N7O16P3S  (CCO-CYTOSOL)

19. 3alpha,7alpha,12alpha-trihydroxy-5beta-cholestan-26-oyl-CoA25-epimerase
   (25R)-3alpha,7alpha,12alpha-trihydroxy-5beta-cholestanoyl-CoA: C48H76N7O20P3S <-> (25S)-3alpha,7alpha,12alpha-trihydroxy-5beta-cholestanoyl-CoA: C48H76N7O20P3S  (CCO-CYTOSOL)

20. RXN-9798
   (25S)-3alpha,7alpha,12alpha-trihydroxy-5beta-cholestanoyl-CoA: C48H76N7O20P3S + an oxidized electron acceptor: -> (24E)-3alpha,7alpha,12alpha-trihydroxy-5beta-cholest-24-enoyl-CoA: C48H74N7O20P3S + a reduced electron acceptor:  (CCO-CYTOSOL)

21. 3alpha,7alpha-dihydroxy-5beta-cholestanoyl-CoA 25-epimerase
   (25R)-3alpha,7alpha-dihydroxy-5beta-cholestanoyl-CoA: C48H76N7O19P3S -> (25S)-3alpha,7alpha-dihydroxy-5beta-cholestanoyl-CoA: C48H76N7O19P3S  (CCO-CYTOSOL)

22. RXN-9846
   (25S)-3alpha,7alpha-dihydroxy-5beta-cholestanoyl-CoA: C48H76N7O19P3S + an oxidized electron acceptor: -> (24E)-3alpha,7alpha-dihydroxy-5beta-cholest-24-enoyl-CoA: C48H74N7O19P3S + a reduced electron acceptor:  (CCO-CYTOSOL)